Path2Models BMID000000141599: Arginine and proline metabolism
Organism: Ailuropoda melanoleuca
56 reactions and 53 genes.
The model assigns no subsystems; reactions are grouped by the KEGG pathway of their KEGG reaction, so a group may be only a fragment of its pathway. Arrows are two-way because the pipeline did not curate directions.

- H(+) + L-glutamine zwitterion + ADP + phosphate <-> NH4(+) + ATP + L-glutamate in the intracellular. L-Glutamate:ammonia ligase (ADP-forming) (EC 6.3.1.2), encoded by GLUL or GLS2 or GLS.
- H2O + NAD(+) + L-glutamate <-> H(+) + NADH(2-) + NH4(+) + 2-oxoglutarate in the intracellular. L-glutamate:NAD+ oxidoreductase (deaminating) (EC 1.4.1.2, 1.4.1.3, 1.4.1.4), encoded by GLUD1.
- H2O + NADP(+) + L-glutamate <-> H(+) + NH4(+) + 2-oxoglutarate + NADPH in the intracellular. L-Glutamate:NADP+ oxidoreductase (deaminating) (EC 1.4.1.13, 1.4.1.2, 1.4.1.3, 1.4.1.4), encoded by GLUD1.
- L-ornithinium(1+) + 2-oxoglutarate <-> L-glutamic 5-semialdehyde zwitterion + L-glutamate in the intracellular. L-Ornithine:2-oxo-acid aminotransferase (EC 2.6.1.13), encoded by OAT.
- H2O + L-glutamic 5-semialdehyde zwitterion + NAD(+) <-> 2 H(+) + NADH(2-) + L-glutamate in the intracellular. L-Glutamate 5-semialdehyde:NAD+ oxidoreductase (EC 1.5.1.12), encoded by ALDH4A1.
- H2O + L-glutamine zwitterion <-> NH4(+) + L-glutamate in the intracellular. L-Glutamine amidohydrolase (EC 1.4.1.13, 1.4.7.1, 3.5.1.2, 3.5.1.38, 4.3.3.6, 6.3.5.4, 6.3.5.5), encoded by GLS2 or GLS or GLUL.
- 2 H2O + (S)-1-pyrroline-5-carboxylate + NAD(+) <-> H(+) + NADH(2-) + L-glutamate in the intracellular. (S)-1-pyrroline-5-carboxylate:NAD+ oxidoreductase (EC 1.5.1.-, 1.5.1.12), encoded by ALDH4A1.
- 2 H2O + (S)-1-pyrroline-5-carboxylate + NADP(+) <-> H(+) + NADPH + L-glutamate in the intracellular. (S)-1-pyrroline-5-carboxylate:NADP+ oxidoreductase (EC 1.5.1.12), encoded by ALDH4A1.
- 2-oxoglutarate + 4-hydroxy-L-glutamate(1-) <-> L-glutamate + D-4-hydroxy-2-oxoglutarate in the intracellular. L-erythro-4-hydroxyglutamate:2-oxoglutarate aminotransferase (EC 2.6.1.1, 2.6.1.23), encoded by GOT1 or GOT2.
- 4-hydroxy-L-glutamate(1-) + oxaloacetate <-> D-4-hydroxy-2-oxoglutarate + D-aspartate(1-) in the intracellular. D-Aspartate:2-oxoglutarate aminotransferase (EC 2.6.1.21), encoded by GOT1 or GOT2.
- ATP + L-glutamate <-> L-gamma-glutamyl phosphate(2-) + ADP in the intracellular. ATP:L-glutamate 5-phosphotransferase (EC 2.7.2.11), encoded by ALDH18A1.
- H(+) + L-gamma-glutamyl phosphate(2-) + NADPH <-> L-glutamic 5-semialdehyde zwitterion + NADP(+) + phosphate in the intracellular. L-glutamate-5-semialdehyde:NADP+ 5-oxidoreductase (phosphorylating) (EC 1.2.1.41), encoded by ALDH18A1.
- 2 H(+) + (S)-1-pyrroline-5-carboxylate + NADPH <-> L-proline + NADP(+) in the intracellular. L-Proline:NADP+ 5-oxidoreductase (EC 1.5.1.2), encoded by PYCR1 or PYCR2 or PYCR3 or PRODH.
- H(+) + H(+) + NADPH + 1-pyrroline-3-hydroxy-5-carboxylate <-> NADP(+) + trans-4-hydroxy-L-proline zwitterion in the intracellular. trans-4-Hydroxy-L-proline:NADP+ 5-oxidoreductase (EC 1.5.1.12, 1.5.1.2), encoded by PYCR1 or PYCR2 or PYCR3 or PRODH2.
- CO(2) + succinate(2-) + trans-4-hydroxy-L-proline zwitterion <-> L-proline + 2-oxoglutarate + dioxygen in the intracellular. L-Proline,2-oxoglutarate:oxygen oxidoreductase (4-hydroxylating) (EC 1.14.11.-, 1.14.11.2, 1.14.11.29), encoded by P4HA3 or P4HA1 or P4HA2.
- H(+) + hydrogen peroxide + 1-pyrroline-2-carboxylate <-> dioxygen + D-proline zwitterion in the intracellular. D-Proline:oxygen oxidoreductase (EC 1.4.3.3), encoded by DAO.
- H(+) + dioxygen + NADPH + L-argininium(1+) <-> H(+) + N(omega)-hydroxyarginine + H2O + NADP(+) in the intracellular. L-Arginine,NADPH:oxygen oxidoreductase (N-(omega)-hydroxyarginine-forming) (EC 1.14.13.165, 1.14.13.39), encoded by NOS1 or NOS2 or NOS3.
- 2 H2O + NADP(+) + 1-pyrroline-3-hydroxy-5-carboxylate <-> H(+) + 4-hydroxy-L-glutamate(1-) + NADPH in the intracellular. L-1-Pyrroline-3-hydroxy-5-carboxylate:NADP+ oxidoreductase (EC 1.5.1.12), encoded by ALDH4A1.
- 2 H2O + NAD(+) + 1-pyrroline-3-hydroxy-5-carboxylate <-> H(+) + NADH(2-) + 4-hydroxy-L-glutamate(1-) in the intracellular. L-1-Pyrroline-3-hydroxy-5-carboxylate:NAD+ oxidoreductase (EC 1.5.1.-, 1.5.1.12), encoded by ALDH4A1.
- H2O + L-4-hydroxyglutamate semialdehyde + NAD(+) <-> 2 H(+) + NADH(2-) + 4-hydroxy-L-glutamate(1-) in the intracellular. L-erythro-4-Hydroxyglutamate:NAD+ oxidoreductase (EC 1.5.1.12, 1.5.99.8), encoded by ALDH4A1 or PRODH.
- H(+) + H(+) + NADH(2-) + (S)-1-pyrroline-5-carboxylate <-> L-proline + NAD(+) in the intracellular. L-Proline:NAD+ 5-oxidoreductase (EC 1.5.1.2, 1.5.99.8), encoded by PYCR1 or PYCR2 or PYCR3 or PRODH.
- H(+) + H(+) + NADH(2-) + 1-pyrroline-3-hydroxy-5-carboxylate <-> NAD(+) + trans-4-hydroxy-L-proline zwitterion in the intracellular. trans-4-Hydroxy-L-proline:NAD+ 5-oxidoreductase (EC 1.5.1.12, 1.5.1.2), encoded by PYCR1 or PYCR2 or PYCR3 or PRODH2.
- H(+) + FADH2 + 1-pyrroline-3-hydroxy-5-carboxylate <-> trans-4-hydroxy-L-proline zwitterion + FAD in the intracellular. trans-4-Hydroxy-L-proline:(acceptor) oxidoreductase (EC 1.5.-.-, 1.5.1.12, 1.5.99.8), encoded by PRODH2 or PYCR1 or PYCR2 or PYCR3.
- H2O + 4-ammoniobutanal + NAD(+) <-> 2 H(+) + NADH(2-) + 4-aminobutanoate in the intracellular. 4-aminobutanal:NAD+ 1-oxidoreductase (EC 1.2.1.-, 1.2.1.19, 1.2.1.3), encoded by ALDH1B1 or ALDH7A1 or ALDH9A1 or ALDH2 or ALDH3A2.
- L-ornithinium(1+) + 4-guanidinobutanoic acid zwitterion <-> 4-aminobutanoate + L-argininium(1+) in the intracellular. L-Arginine:4-aminobutanoate amidinotransferase (EC 2.1.4.1), encoded by GATM.
- H2O + 4-ammoniobutanal + NADP(+) <-> 2 H(+) + 4-aminobutanoate + NADPH in the intracellular. 4-Aminobutyraldehyde:NAD+ oxidoreductase (EC 1.2.1.3), encoded by ALDH1B1 or ALDH7A1 or ALDH9A1 or ALDH2 or ALDH3A2.
- H(+) + diphosphate(3-) + AMP + homocarnosine <-> L-histidine zwitterion + 4-aminobutanoate + ATP in the intracellular. L-histidine:4-aminobutanoate ligase (AMP-forming) (EC 6.3.2.11), encoded by CARNS1.
- H2O + homocarnosine <-> L-histidine zwitterion + 4-aminobutanoate in the intracellular. alpha-Aminobutyryl histidine hydrolase (EC 3.4.13.18, 3.4.13.20, 3.4.13.3), encoded by CNDP2 or CNDP1.
- urea + 4-aminobutanoate <-> 4-guanidinobutanoic acid zwitterion + H2O in the intracellular. 4-Guanidinobutanoate amidinohydrolase (EC 3.5.3.7), encoded by GATM.
- L-argininium(1+) + fumarate(2-) <-> (N(omega)-L-arginino)succinate(1-) in the intracellular. 2-(Nomega-L-arginino)succinate arginine-lyase (fumarate-forming) (EC 4.3.2.1), encoded by ASL.
- H(+) + diphosphate(3-) + AMP + (N(omega)-L-arginino)succinate(1-) <-> L-citrulline zwitterion + ATP + L-aspartate(1-) in the intracellular. L-Citrulline:L-aspartate ligase (AMP-forming) (EC 6.3.4.5), encoded by HMCN2.
- H(+) + L-citrulline zwitterion + phosphate <-> L-ornithinium(1+) + carbamoyl phosphate(2-) in the intracellular. Carbamoyl-phosphate:L-ornithine carbamoyltransferase (EC 2.1.3.3), encoded by OTC.
- L-ornithinium(1+) + guanidinoacetic acid zwitterion <-> glycine + L-argininium(1+) in the intracellular. L-Arginine:glycine amidinotransferase (EC 2.1.4.1), encoded by GATM.
- H2O + L-argininium(1+) <-> L-ornithinium(1+) + urea in the intracellular. L-Arginine amidinohydrolase (EC 3.5.3.1), encoded by ARG1 or ARG2.
- H2O + N(2)-acetyl-L-ornithine zwitterion <-> L-ornithinium(1+) + acetate in the intracellular. N2-Acetyl-L-ornithine amidohydrolase (EC 3.5.1.14, 3.5.1.16), encoded by ACY1.
- H(+) + L-ornithinium(1+) <-> putrescine + CO(2) in the intracellular. L-ornithine carboxy-lyase (putrescine-forming) (EC 4.1.1.17), encoded by ODC1.
- 3 H(+) + carbamoyl phosphate(2-) + 2 ADP + phosphate <-> CO(2) + NH4(+) + H2O + 2 ATP in the intracellular. Carbon-dioxide:ammonia ligase (ADP-forming,carbamate-phosphorylating) (EC 6.3.4.16), encoded by CPS1.
- H(+) + S-adenosyl-L-methionine <-> CO(2) + S-adenosylmethioninaminium in the intracellular. S-adenosyl-L-methionine carboxy-lyase [(5-deoxy-5-adenosyl)(3-aminopropyl)methylsulfonium-forming] (EC 4.1.1.50), encoded by AMD1.
- H(+) + spermidine(3+) + 5'-S-methyl-5'-thioadenosine <-> putrescine + S-adenosylmethioninaminium in the intracellular. S-adenosylmethioninamine:putrescine 3-aminopropyltransferase (EC 2.5.1.16), encoded by SRM.
- H(+) + 5'-S-methyl-5'-thioadenosine + spermine(4+) <-> spermidine(3+) + S-adenosylmethioninaminium in the intracellular. S-adenosylmethioninamine:spermidine 3-aminopropyltransferase (EC 2.5.1.16, 2.5.1.22), encoded by SMS or SRM.
- H2O + agmatinium(2+) <-> urea + putrescine in the intracellular. Agmatine amidinohydrolase (EC 3.5.3.11), encoded by AGMAT.
- NH4(+) + hydrogen peroxide + 4-ammoniobutanal <-> putrescine + H2O + dioxygen in the intracellular. Putrescine:oxygen oxidoreductase (deaminating) (EC 1.4.3.10, 1.4.3.22, 1.4.3.6), encoded by AOC1.
- H(+) + 2 H2O + 2 L-citrulline zwitterion + 2 nitric oxide + NADP(+) <-> 2 H(+) + 2 N(omega)-hydroxyarginine + 2 dioxygen + NADPH in the intracellular. N-(omega)-Hydroxyarginine,NADPH:oxygen oxidoreductase (nitric-oxide-forming) (EC 1.14.13.165, 1.14.13.39), encoded by NOS1 or NOS2 or NOS3.
- H(+) + NH4(+) + 4-acetamidobutanal + hydrogen peroxide <-> H(+) + N-acetylputrescinium + H2O + dioxygen in the intracellular. N-Acetylputrescine:oxygen oxidoreductase(deaminating)(flavin-containing) (EC 1.4.3.4), encoded by MAOB or MAOA.
- H(+) + N-acetylputrescinium + CoA <-> putrescine + acetyl-CoA(4-) in the intracellular. acetyl-CoA:putrescine N-acetyltransferase (EC 2.3.1.57), encoded by SAT1 or SAT2.
- putrescine + acetate <-> N-acetylputrescinium + H2O in the intracellular. N-Acetylputrescine acetylhydrolase (EC 3.5.1.62), encoded by SAT1 or SAT2.
- 4 H2O + 2 L-citrulline zwitterion + 2 nitric oxide + 3 NADP(+) <-> H(+) + 4 dioxygen + 3 NADPH + 2 L-argininium(1+) in the intracellular. L-Arginine,NADPH:oxygen oxidoreductase (nitric-oxide-forming) (EC 1.14.13.165, 1.14.13.39), encoded by NOS1 or NOS2 or NOS3.
- H(+) + L-argininium(1+) <-> CO(2) + agmatinium(2+) in the intracellular. L-arginine carboxy-lyase (agmatine-forming) (EC 4.1.1.19), encoded by AZIN2.
- H2O + L-argininium(1+) <-> NH4(+) + L-citrulline zwitterion in the intracellular. L-Arginine iminohydrolase (EC 3.5.3.15, 3.5.3.6), encoded by NOS1 or NOS2 or NOS3.
- H(+) + 4-hydroxy-1-pyrroline-2-carboxylate + hydrogen peroxide <-> cis-4-hydroxy-D-proline zwitterion + dioxygen in the intracellular. cis-4-Hydroxy-D-proline:oxygen oxidoreductase (deaminating) (EC 1.4.3.3), encoded by DAO.
- L-ornithinium(1+) + N-acetyl-L-glutamate(2-) <-> N(2)-acetyl-L-ornithine zwitterion + L-glutamate in the intracellular. N2-Acetyl-L-ornithine:L-glutamate N-acetyltransferase (EC 2.3.1.35), encoded by ACY1.
- 2 H(+) + NADH(2-) + 4-acetamidobutanoate <-> 4-acetamidobutanal + H2O + NAD(+) in the intracellular. N4-Acetylaminobutanal:NAD+ oxidoreductase (EC 1.2.1.3), encoded by ALDH1B1 or ALDH7A1 or ALDH9A1 or ALDH2 or ALDH3A2.
- H(+) + AH2 + (S)-1-pyrroline-5-carboxylate <-> L-proline + an oxidized electron acceptor in the intracellular. L-proline:(acceptor) oxidoreductase (EC 1.5.99.8), encoded by PRODH or PYCR1 or PYCR2 or PYCR3.
- H2O + a peptide <-> L-proline + a peptide in the intracellular. R00135 (EC 3.4.11.5), encoded by LAP3.
- H(+) + ADP + N-phosphocreatinate(2-) <-> ATP + creatine zwitterion in the intracellular. ATP:creatine N-phosphotransferase (EC 2.7.3.2), encoded by CKMT2 or LOC100473415 or CKM.
- H(+) + S-adenosyl-L-homocysteine + creatine zwitterion <-> S-adenosyl-L-methionine + guanidinoacetic acid zwitterion in the intracellular. S-Adenosyl-L-methionine:guanidinoacetate N-methyltransferase (EC 2.1.1.2), encoded by GAMT.

Genes: HMCN2, ASL, GLUD1, GLUL, GLS2, GLS, CPS1, ALDH4A1, GAMT, GATM, SRM, AMD1, SMS, OTC, ARG1, ARG2, ACY1, OAT, PYCR1, PYCR2, PYCR3, PRODH, LAP3, P4HA3, P4HA1, P4HA2, DAO, PRODH2, GOT1, GOT2, NOS1, NOS2, NOS3, CKMT2, LOC100473415, CKM, AZIN2, AGMAT, ODC1, ALDH18A1, AOC1, ALDH1B1, ALDH7A1, ALDH9A1, ALDH2, ALDH3A2, SAT1, SAT2, MAOB, MAOA, CARNS1, CNDP2, CNDP1